Fatty acid metabolism - Psychrosphaera ytuae
KEGG pathway psym01212
Organism: Psychrosphaera ytuae (Prokaryotes > Bacteria > other Gammaproteobacteria > Psychrosphaera)
Derived from the reference map by orthology, which does not show that the pathway is active here.
Class: Pathway map

[Fatty acid biosynthesis, elongation (module M00083, complete in this genome)]
Step 1: Acetyl-[acyl-carrier protein] + Malonyl-[acyl-carrier protein] => Acetoacetyl-[acp]. Acetyl-[acyl-carrier protein] + Malonyl-[acyl-carrier protein] <=> Acetoacetyl-[acp] + CO2 + Acyl-carrier protein (R04355, EC 2.3.1.179, 2.3.1.41). Catalysed by 3-oxoacyl-[acyl-carrier-protein] synthase I: fabB (J1N51_14310); 3-oxoacyl-[acyl-carrier-protein] synthase II: fabF (J1N51_00255).
Step 2: Acetoacetyl-[acp] => (3R)-3-Hydroxybutanoyl-[acyl-carrier protein]. (3R)-3-Hydroxybutanoyl-[acyl-carrier protein] + NADP+ <=> Acetoacetyl-[acp] + NADPH + H+ (R04533, EC 1.1.1.100). Catalysed by 3-oxoacyl-[acyl-carrier protein] reductase: fabG (J1N51_00245).
Step 3: (3R)-3-Hydroxybutanoyl-[acyl-carrier protein] => But-2-enoyl-[acyl-carrier protein]. (3R)-3-Hydroxybutanoyl-[acyl-carrier protein] <=> But-2-enoyl-[acyl-carrier protein] + H2O (R04428, EC 4.2.1.59). Catalysed by 3-hydroxyacyl-[acyl-carrier protein] dehydratase / trans-2-decenoyl-[acyl-carrier protein] isomerase: fabA (J1N51_01525); 3-hydroxyacyl-[acyl-carrier-protein] dehydratase: fabZ (J1N51_04840).
Step 4: But-2-enoyl-[acyl-carrier protein] => Butyryl-[acp]. Butyryl-[acp] + NAD+ <=> But-2-enoyl-[acyl-carrier protein] + NADH + H+ (R04429, EC 1.3.1.9). Catalysed by enoyl-[acyl-carrier protein] reductase / trans-2-enoyl-CoA reductase (NAD+): J1N51_12205.
Step 5: Butyryl-[acp] + Malonyl-[acyl-carrier protein] => 3-Oxohexanoyl-[acp]. Butyryl-[acp] + Malonyl-[acyl-carrier protein] <=> 3-Oxohexanoyl-[acp] + CO2 + Acyl-carrier protein (R04952, EC 2.3.1.179, 2.3.1.41). Catalysed by 3-oxoacyl-[acyl-carrier-protein] synthase I: fabB; 3-oxoacyl-[acyl-carrier-protein] synthase II: fabF.
Step 6: 3-Oxohexanoyl-[acp] => (3R)-3-Hydroxyhexanoyl-[acyl-carrier protein]. (3R)-3-Hydroxyhexanoyl-[acyl-carrier protein] + NADP+ <=> 3-Oxohexanoyl-[acp] + NADPH + H+ (R04953, EC 1.1.1.100). Catalysed by 3-oxoacyl-[acyl-carrier protein] reductase: fabG.
Step 7: (3R)-3-Hydroxyhexanoyl-[acyl-carrier protein] => trans-Hex-2-enoyl-[acp]. (3R)-3-Hydroxyhexanoyl-[acyl-carrier protein] <=> trans-Hex-2-enoyl-[acp] + H2O (R04954, EC 4.2.1.59). Catalysed by 3-hydroxyacyl-[acyl-carrier protein] dehydratase / trans-2-decenoyl-[acyl-carrier protein] isomerase: fabA; 3-hydroxyacyl-[acyl-carrier-protein] dehydratase: fabZ.
Step 8: trans-Hex-2-enoyl-[acp] => Hexanoyl-[acp]. Hexanoyl-[acp] + NAD+ <=> trans-Hex-2-enoyl-[acp] + NADH + H+ (R04955, EC 1.3.1.9). Catalysed by enoyl-[acyl-carrier protein] reductase / trans-2-enoyl-CoA reductase (NAD+): J1N51_12205.
Step 9: Hexanoyl-[acp] + Malonyl-[acyl-carrier protein] => 3-Oxooctanoyl-[acp]. Hexanoyl-[acp] + Malonyl-[acyl-carrier protein] <=> 3-Oxooctanoyl-[acp] + CO2 + Acyl-carrier protein (R04957, EC 2.3.1.179, 2.3.1.41). Catalysed by 3-oxoacyl-[acyl-carrier-protein] synthase I: fabB; 3-oxoacyl-[acyl-carrier-protein] synthase II: fabF.
Step 10: 3-Oxooctanoyl-[acp] => (3R)-3-Hydroxyoctanoyl-[acyl-carrier protein]. (3R)-3-Hydroxyoctanoyl-[acyl-carrier protein] + NADP+ <=> 3-Oxooctanoyl-[acp] + NADPH + H+ (R04536, EC 1.1.1.100). Catalysed by 3-oxoacyl-[acyl-carrier protein] reductase: fabG.
Step 11: (3R)-3-Hydroxyoctanoyl-[acyl-carrier protein] => trans-Oct-2-enoyl-[acp]. (3R)-3-Hydroxyoctanoyl-[acyl-carrier protein] <=> trans-Oct-2-enoyl-[acp] + H2O (R04537, EC 4.2.1.59). Catalysed by 3-hydroxyacyl-[acyl-carrier protein] dehydratase / trans-2-decenoyl-[acyl-carrier protein] isomerase: fabA; 3-hydroxyacyl-[acyl-carrier-protein] dehydratase: fabZ.
Step 12: trans-Oct-2-enoyl-[acp] => Octanoyl-[acp]. Octanoyl-[acp] + NAD+ <=> trans-Oct-2-enoyl-[acp] + NADH + H+ (R04958, EC 1.3.1.9). Catalysed by enoyl-[acyl-carrier protein] reductase / trans-2-enoyl-CoA reductase (NAD+): J1N51_12205.
Step 13: Octanoyl-[acp] + Malonyl-[acyl-carrier protein] => 3-Oxodecanoyl-[acp]. Octanoyl-[acp] + Malonyl-[acyl-carrier protein] <=> 3-Oxodecanoyl-[acp] + CO2 + Acyl-carrier protein (R04960, EC 2.3.1.179, 2.3.1.41). Catalysed by 3-oxoacyl-[acyl-carrier-protein] synthase I: fabB; 3-oxoacyl-[acyl-carrier-protein] synthase II: fabF.
Step 14: 3-Oxodecanoyl-[acp] => (3R)-3-Hydroxydecanoyl-[acyl-carrier protein]. (3R)-3-Hydroxydecanoyl-[acyl-carrier protein] + NADP+ <=> 3-Oxodecanoyl-[acp] + NADPH (R04534, EC 1.1.1.100). Catalysed by 3-oxoacyl-[acyl-carrier protein] reductase: fabG.
Step 15: (3R)-3-Hydroxydecanoyl-[acyl-carrier protein] => trans-Dec-2-enoyl-[acp]. (3R)-3-Hydroxydecanoyl-[acyl-carrier protein] <=> trans-Dec-2-enoyl-[acp] + H2O (R04535, EC 4.2.1.59). Catalysed by 3-hydroxyacyl-[acyl-carrier protein] dehydratase / trans-2-decenoyl-[acyl-carrier protein] isomerase: fabA; 3-hydroxyacyl-[acyl-carrier-protein] dehydratase: fabZ.
Step 16: trans-Dec-2-enoyl-[acp] => Decanoyl-[acp]. Decanoyl-[acp] + NAD+ <=> trans-Dec-2-enoyl-[acp] + NADH + H+ (R04961, EC 1.3.1.9). Catalysed by enoyl-[acyl-carrier protein] reductase / trans-2-enoyl-CoA reductase (NAD+): J1N51_12205.
Step 17: Decanoyl-[acp] + Malonyl-[acyl-carrier protein] => 3-Oxododecanoyl-[acp]. Decanoyl-[acp] + Malonyl-[acyl-carrier protein] <=> 3-Oxododecanoyl-[acp] + CO2 + Acyl-carrier protein (R04963, EC 2.3.1.179, 2.3.1.41). Catalysed by 3-oxoacyl-[acyl-carrier-protein] synthase I: fabB; 3-oxoacyl-[acyl-carrier-protein] synthase II: fabF.
Step 18: 3-Oxododecanoyl-[acp] => (3R)-3-Hydroxydodecanoyl-[acyl-carrier protein]. (3R)-3-Hydroxydodecanoyl-[acyl-carrier protein] + NADP+ <=> 3-Oxododecanoyl-[acp] + NADPH + H+ (R04964, EC 1.1.1.100). Catalysed by 3-oxoacyl-[acyl-carrier protein] reductase: fabG.
Step 19: (3R)-3-Hydroxydodecanoyl-[acyl-carrier protein] => trans-Dodec-2-enoyl-[acp]. (3R)-3-Hydroxydodecanoyl-[acyl-carrier protein] <=> trans-Dodec-2-enoyl-[acp] + H2O (R04965, EC 4.2.1.59). Catalysed by 3-hydroxyacyl-[acyl-carrier protein] dehydratase / trans-2-decenoyl-[acyl-carrier protein] isomerase: fabA; 3-hydroxyacyl-[acyl-carrier-protein] dehydratase: fabZ.
Step 20: trans-Dodec-2-enoyl-[acp] => Dodecanoyl-[acyl-carrier protein]. Dodecanoyl-[acyl-carrier protein] + NAD+ <=> trans-Dodec-2-enoyl-[acp] + NADH + H+ (R04724, EC 1.3.1.9). Catalysed by enoyl-[acyl-carrier protein] reductase / trans-2-enoyl-CoA reductase (NAD+): J1N51_12205.
Step 21: Dodecanoyl-[acyl-carrier protein] + Malonyl-[acyl-carrier protein] => 3-Oxotetradecanoyl-[acp]. Dodecanoyl-[acyl-carrier protein] + Malonyl-[acyl-carrier protein] <=> 3-Oxotetradecanoyl-[acp] + CO2 + Acyl-carrier protein (R04726, EC 2.3.1.179, 2.3.1.41). Catalysed by 3-oxoacyl-[acyl-carrier-protein] synthase I: fabB; 3-oxoacyl-[acyl-carrier-protein] synthase II: fabF.
Step 22: 3-Oxotetradecanoyl-[acp] => (3R)-3-Hydroxytetradecanoyl-[acyl-carrier protein]. (3R)-3-Hydroxytetradecanoyl-[acyl-carrier protein] + NADP+ <=> 3-Oxotetradecanoyl-[acp] + NADPH + H+ (R04566, EC 1.1.1.100). Catalysed by 3-oxoacyl-[acyl-carrier protein] reductase: fabG.
Step 23: (3R)-3-Hydroxytetradecanoyl-[acyl-carrier protein] => trans-Tetradec-2-enoyl-[acp]. (3R)-3-Hydroxytetradecanoyl-[acyl-carrier protein] <=> trans-Tetradec-2-enoyl-[acp] + H2O (R04568, EC 4.2.1.59). Catalysed by 3-hydroxyacyl-[acyl-carrier protein] dehydratase / trans-2-decenoyl-[acyl-carrier protein] isomerase: fabA; 3-hydroxyacyl-[acyl-carrier-protein] dehydratase: fabZ.
Step 24: trans-Tetradec-2-enoyl-[acp] => Tetradecanoyl-[acp]. Tetradecanoyl-[acp] + NAD+ <=> trans-Tetradec-2-enoyl-[acp] + NADH + H+ (R04966, EC 1.3.1.9). Catalysed by enoyl-[acyl-carrier protein] reductase / trans-2-enoyl-CoA reductase (NAD+): J1N51_12205.
Step 25: Tetradecanoyl-[acp] + Malonyl-[acyl-carrier protein] => 3-Oxohexadecanoyl-[acp]. Tetradecanoyl-[acp] + Malonyl-[acyl-carrier protein] <=> 3-Oxohexadecanoyl-[acp] + CO2 + Acyl-carrier protein (R04968, EC 2.3.1.179, 2.3.1.41). Catalysed by 3-oxoacyl-[acyl-carrier-protein] synthase I: fabB; 3-oxoacyl-[acyl-carrier-protein] synthase II: fabF.
Step 26: 3-Oxohexadecanoyl-[acp] => (3R)-3-Hydroxypalmitoyl-[acyl-carrier protein]. (3R)-3-Hydroxypalmitoyl-[acyl-carrier protein] + NADP+ <=> 3-Oxohexadecanoyl-[acp] + NADPH + H+ (R04543, EC 1.1.1.100). Catalysed by 3-oxoacyl-[acyl-carrier protein] reductase: fabG.
Step 27: (3R)-3-Hydroxypalmitoyl-[acyl-carrier protein] => trans-Hexadec-2-enoyl-[acp]. (3R)-3-Hydroxypalmitoyl-[acyl-carrier protein] <=> trans-Hexadec-2-enoyl-[acp] + H2O (R04544, EC 4.2.1.59). Catalysed by 3-hydroxyacyl-[acyl-carrier protein] dehydratase / trans-2-decenoyl-[acyl-carrier protein] isomerase: fabA; 3-hydroxyacyl-[acyl-carrier-protein] dehydratase: fabZ.
Step 28: trans-Hexadec-2-enoyl-[acp] => Hexadecanoyl-[acp]. Hexadecanoyl-[acp] + NAD+ <=> trans-Hexadec-2-enoyl-[acp] + NADH + H+ (R04969, EC 1.3.1.9). Catalysed by enoyl-[acyl-carrier protein] reductase / trans-2-enoyl-CoA reductase (NAD+): J1N51_12205.

[beta-Oxidation (module M00087, complete in this genome)]
Step 1: Palmitoyl-CoA => trans-Hexadec-2-enoyl-CoA. Palmitoyl-CoA + FAD <=> trans-Hexadec-2-enoyl-CoA + FADH2 (R01279, EC 1.3.99.-). Catalysed by acyl-CoA dehydrogenase: J1N51_08900.
Step 2: trans-Hexadec-2-enoyl-CoA <=> (S)-3-Hydroxyhexadecanoyl-CoA. (S)-3-Hydroxyhexadecanoyl-CoA <=> trans-Hexadec-2-enoyl-CoA + H2O (R04738, EC 4.2.1.17). Catalysed by 3-hydroxyacyl-CoA dehydrogenase / enoyl-CoA hydratase / 3-hydroxybutyryl-CoA epimerase: fadJ (J1N51_13425); 3-hydroxyacyl-CoA dehydrogenase / enoyl-CoA hydratase / 3-hydroxybutyryl-CoA epimerase / enoyl-CoA isomerase: fadB (J1N51_09310).
Step 3: (S)-3-Hydroxyhexadecanoyl-CoA <=> 3-Oxopalmitoyl-CoA. (S)-3-Hydroxyhexadecanoyl-CoA + NAD+ <=> 3-Oxopalmitoyl-CoA + NADH + H+ (R04737, EC 1.1.1.35). Catalysed by 3-hydroxyacyl-CoA dehydrogenase / enoyl-CoA hydratase / 3-hydroxybutyryl-CoA epimerase: fadJ; 3-hydroxyacyl-CoA dehydrogenase / enoyl-CoA hydratase / 3-hydroxybutyryl-CoA epimerase / enoyl-CoA isomerase: fadB.
Step 4: 3-Oxopalmitoyl-CoA <=> Tetradecanoyl-CoA + Acetyl-CoA. Tetradecanoyl-CoA + Acetyl-CoA <=> CoA + 3-Oxopalmitoyl-CoA (R03991, EC 2.3.1.16). Catalysed by acetyl-CoA acyltransferase: fadA (J1N51_09315), fadI (J1N51_13420).
Step 5: Tetradecanoyl-CoA => trans-Tetradec-2-enoyl-CoA. Tetradecanoyl-CoA + FAD <=> trans-Tetradec-2-enoyl-CoA + FADH2 (R03990, EC 1.3.99.-). Catalysed by acyl-CoA dehydrogenase: J1N51_08900.
Step 6: trans-Tetradec-2-enoyl-CoA <=> (S)-3-Hydroxytetradecanoyl-CoA. (S)-3-Hydroxytetradecanoyl-CoA <=> trans-Tetradec-2-enoyl-CoA + H2O (R04740, EC 4.2.1.17). Catalysed by 3-hydroxyacyl-CoA dehydrogenase / enoyl-CoA hydratase / 3-hydroxybutyryl-CoA epimerase: fadJ; 3-hydroxyacyl-CoA dehydrogenase / enoyl-CoA hydratase / 3-hydroxybutyryl-CoA epimerase / enoyl-CoA isomerase: fadB.
Step 7: (S)-3-Hydroxytetradecanoyl-CoA <=> 3-Oxotetradecanoyl-CoA. (S)-3-Hydroxytetradecanoyl-CoA + NAD+ <=> 3-Oxotetradecanoyl-CoA + NADH (R04739, EC 1.1.1.35). Catalysed by 3-hydroxyacyl-CoA dehydrogenase / enoyl-CoA hydratase / 3-hydroxybutyryl-CoA epimerase: fadJ; 3-hydroxyacyl-CoA dehydrogenase / enoyl-CoA hydratase / 3-hydroxybutyryl-CoA epimerase / enoyl-CoA isomerase: fadB.
Step 8: 3-Oxotetradecanoyl-CoA <=> Lauroyl-CoA + Acetyl-CoA. Lauroyl-CoA + Acetyl-CoA <=> CoA + 3-Oxotetradecanoyl-CoA (R03858, EC 2.3.1.16). Catalysed by acetyl-CoA acyltransferase: fadA, fadI.
Step 9: Lauroyl-CoA => 2-trans-Dodecenoyl-CoA. Lauroyl-CoA + FAD <=> 2-trans-Dodecenoyl-CoA + FADH2 (R03857, EC 1.3.99.-). Catalysed by acyl-CoA dehydrogenase: J1N51_08900.
Step 10: 2-trans-Dodecenoyl-CoA <=> (S)-3-Hydroxydodecanoyl-CoA. (S)-3-Hydroxydodecanoyl-CoA <=> 2-trans-Dodecenoyl-CoA + H2O (R04170, EC 4.2.1.17). Catalysed by 3-hydroxyacyl-CoA dehydrogenase / enoyl-CoA hydratase / 3-hydroxybutyryl-CoA epimerase: fadJ; 3-hydroxyacyl-CoA dehydrogenase / enoyl-CoA hydratase / 3-hydroxybutyryl-CoA epimerase / enoyl-CoA isomerase: fadB.
Step 11: (S)-3-Hydroxydodecanoyl-CoA <=> 3-Oxododecanoyl-CoA. (S)-3-Hydroxydodecanoyl-CoA + NAD+ <=> 3-Oxododecanoyl-CoA + NADH + H+ (R04741, EC 1.1.1.35). Catalysed by 3-hydroxyacyl-CoA dehydrogenase / enoyl-CoA hydratase / 3-hydroxybutyryl-CoA epimerase: fadJ; 3-hydroxyacyl-CoA dehydrogenase / enoyl-CoA hydratase / 3-hydroxybutyryl-CoA epimerase / enoyl-CoA isomerase: fadB.
Step 12: 3-Oxododecanoyl-CoA <=> Decanoyl-CoA + Acetyl-CoA. Decanoyl-CoA + Acetyl-CoA <=> CoA + 3-Oxododecanoyl-CoA (R04742, EC 2.3.1.16). Catalysed by acetyl-CoA acyltransferase: fadA, fadI.
Step 13: Decanoyl-CoA => trans-Dec-2-enoyl-CoA. Decanoyl-CoA + FAD <=> trans-Dec-2-enoyl-CoA + FADH2 (R04754, EC 1.3.99.-). Catalysed by acyl-CoA dehydrogenase: J1N51_08900.
Step 14: trans-Dec-2-enoyl-CoA <=> (S)-Hydroxydecanoyl-CoA. (S)-Hydroxydecanoyl-CoA <=> trans-Dec-2-enoyl-CoA + H2O (R04744, EC 4.2.1.17). Catalysed by 3-hydroxyacyl-CoA dehydrogenase / enoyl-CoA hydratase / 3-hydroxybutyryl-CoA epimerase: fadJ; 3-hydroxyacyl-CoA dehydrogenase / enoyl-CoA hydratase / 3-hydroxybutyryl-CoA epimerase / enoyl-CoA isomerase: fadB.
Step 15: (S)-Hydroxydecanoyl-CoA <=> 3-Oxodecanoyl-CoA. Reaction R04743. No gene is listed for this step.
Step 16: 3-Oxodecanoyl-CoA <=> Octanoyl-CoA + Acetyl-CoA. Octanoyl-CoA + Acetyl-CoA <=> CoA + 3-Oxodecanoyl-CoA (R03778, EC 2.3.1.16). Catalysed by acetyl-CoA acyltransferase: fadA, fadI.
Step 17: Octanoyl-CoA => trans-Oct-2-enoyl-CoA. Octanoyl-CoA + FAD <=> trans-Oct-2-enoyl-CoA + FADH2 (R03777, EC 1.3.99.-). Catalysed by acyl-CoA dehydrogenase: J1N51_08900.
Step 18: trans-Oct-2-enoyl-CoA <=> (S)-3-Hydroxyoctanoyl-CoA. (S)-3-Hydroxyoctanoyl-CoA <=> trans-Oct-2-enoyl-CoA + H2O (R04746, EC 4.2.1.17). Catalysed by 3-hydroxyacyl-CoA dehydrogenase / enoyl-CoA hydratase / 3-hydroxybutyryl-CoA epimerase: fadJ; 3-hydroxyacyl-CoA dehydrogenase / enoyl-CoA hydratase / 3-hydroxybutyryl-CoA epimerase / enoyl-CoA isomerase: fadB.
Step 19: (S)-3-Hydroxyoctanoyl-CoA <=> 3-Oxooctanoyl-CoA. (S)-3-Hydroxyoctanoyl-CoA + NAD+ <=> 3-Oxooctanoyl-CoA + NADH + H+ (R04745, EC 1.1.1.35). Catalysed by 3-hydroxyacyl-CoA dehydrogenase / enoyl-CoA hydratase / 3-hydroxybutyryl-CoA epimerase: fadJ; 3-hydroxyacyl-CoA dehydrogenase / enoyl-CoA hydratase / 3-hydroxybutyryl-CoA epimerase / enoyl-CoA isomerase: fadB.
Step 20: 3-Oxooctanoyl-CoA <=> Hexanoyl-CoA + Acetyl-CoA. Hexanoyl-CoA + Acetyl-CoA <=> CoA + 3-Oxooctanoyl-CoA (R04747, EC 2.3.1.16). Catalysed by acetyl-CoA acyltransferase: fadA, fadI.
Step 21: Hexanoyl-CoA => trans-Hex-2-enoyl-CoA. Hexanoyl-CoA + FAD <=> trans-Hex-2-enoyl-CoA + FADH2 (R04751, EC 1.3.99.-). Catalysed by acyl-CoA dehydrogenase: J1N51_08900.
Step 22: trans-Hex-2-enoyl-CoA <=> (S)-Hydroxyhexanoyl-CoA. (S)-Hydroxyhexanoyl-CoA <=> trans-Hex-2-enoyl-CoA + H2O (R04749, EC 4.2.1.17). Catalysed by 3-hydroxyacyl-CoA dehydrogenase / enoyl-CoA hydratase / 3-hydroxybutyryl-CoA epimerase: fadJ; 3-hydroxyacyl-CoA dehydrogenase / enoyl-CoA hydratase / 3-hydroxybutyryl-CoA epimerase / enoyl-CoA isomerase: fadB.
Step 23: (S)-Hydroxyhexanoyl-CoA <=> 3-Oxohexanoyl-CoA. (S)-Hydroxyhexanoyl-CoA + NAD+ <=> 3-Oxohexanoyl-CoA + NADH + H+ (R04748, EC 1.1.1.35). Catalysed by 3-hydroxyacyl-CoA dehydrogenase / enoyl-CoA hydratase / 3-hydroxybutyryl-CoA epimerase: fadJ; 3-hydroxyacyl-CoA dehydrogenase / enoyl-CoA hydratase / 3-hydroxybutyryl-CoA epimerase / enoyl-CoA isomerase: fadB.
Step 24: 3-Oxohexanoyl-CoA <=> Butanoyl-CoA + Acetyl-CoA. Acetyl-CoA + Butanoyl-CoA <=> CoA + 3-Oxohexanoyl-CoA (R01177, EC 2.3.1.16, 2.3.1.9). Catalysed by acetyl-CoA C-acetyltransferase: J1N51_14705; acetyl-CoA acyltransferase: fadA, fadI.
Step 25: Butanoyl-CoA <=> Crotonoyl-CoA. Butanoyl-CoA + FAD <=> FADH2 + Crotonoyl-CoA (R01175, EC 1.3.99.-). Catalysed by acyl-CoA dehydrogenase: J1N51_08900.
Step 26: Crotonoyl-CoA <=> (S)-3-Hydroxybutanoyl-CoA. (S)-3-Hydroxybutanoyl-CoA <=> Crotonoyl-CoA + H2O (R03026, EC 4.2.1.17). Catalysed by 3-hydroxyacyl-CoA dehydrogenase / enoyl-CoA hydratase / 3-hydroxybutyryl-CoA epimerase: fadJ; 3-hydroxyacyl-CoA dehydrogenase / enoyl-CoA hydratase / 3-hydroxybutyryl-CoA epimerase / enoyl-CoA isomerase: fadB.
Step 27: (S)-3-Hydroxybutanoyl-CoA <=> Acetoacetyl-CoA. (S)-3-Hydroxybutanoyl-CoA + NAD+ <=> Acetoacetyl-CoA + NADH + H+ (R01975, EC 1.1.1.35). Catalysed by 3-hydroxyacyl-CoA dehydrogenase / enoyl-CoA hydratase / 3-hydroxybutyryl-CoA epimerase: fadJ; 3-hydroxyacyl-CoA dehydrogenase / enoyl-CoA hydratase / 3-hydroxybutyryl-CoA epimerase / enoyl-CoA isomerase: fadB.
Step 28: Acetoacetyl-CoA <=> Acetyl-CoA. 2 Acetyl-CoA <=> CoA + Acetoacetyl-CoA (R00238, EC 2.3.1.16, 2.3.1.9). Catalysed by acetyl-CoA C-acetyltransferase: J1N51_14705; acetyl-CoA acyltransferase: fadA, fadI.

[Fatty acid biosynthesis, initiation (module M00082, complete in this genome)]
Step 1: Acetyl-CoA => Malonyl-CoA. ATP + Acetyl-CoA + HCO3- <=> ADP + Orthophosphate + Malonyl-CoA (R00742, EC 6.4.1.2). Catalysed by acetyl-CoA carboxylase, biotin carboxylase subunit: accC (J1N51_10925); acetyl-CoA carboxylase carboxyl transferase subunit alpha: accA (J1N51_04815); acetyl-CoA carboxylase carboxyl transferase subunit beta: J1N51_14335; acetyl-CoA carboxylase biotin carboxyl carrier protein: J1N51_10920.
Step 2: Malonyl-CoA => Malonyl-[acyl-carrier protein]. Malonyl-CoA + Acyl-carrier protein <=> CoA + Malonyl-[acyl-carrier protein] (R01626, EC 2.3.1.39). Catalysed by [acyl-carrier-protein] S-malonyltransferase: fabD (J1N51_00240).
Step 3: From the substrate of step 1: Acetyl-CoA => Acetyl-[acyl-carrier protein]. Reaction R01624. No gene is listed for this step.
Step 4: Acetyl-[acyl-carrier protein] + Malonyl-[acyl-carrier protein] => Acetoacetyl-[acp]. Reaction R04355 (fabB, fabF), as in step 1 of module M00083.
  Alternative to steps 3-4: Acetyl-CoA + Malonyl-[acyl-carrier protein] => Acetoacetyl-[acp]. Acetyl-CoA + Malonyl-[acyl-carrier protein] <=> Acetoacetyl-[acp] + CoA + CO2 (R10707, EC 2.3.1.180). Catalysed by 3-oxoacyl-[acyl-carrier-protein] synthase III: J1N51_00235.

[Further reactions]
  Hexadecanoic acid => Palmitoyl-CoA. ATP + Hexadecanoic acid + CoA <=> AMP + Palmitoyl-CoA + Diphosphate (R01280, EC 6.2.1.3). Catalysed by long-chain-fatty-acid---CoA ligase: fadD (J1N51_05035), J1N51_13640.
  Hexadecanoyl-[acp] => 3-Oxostearoyl-[acp]. Hexadecanoyl-[acp] + Malonyl-[acyl-carrier protein] <=> 3-Oxostearoyl-[acp] + Acyl-carrier protein + CO2 (R07762, EC 2.3.1.179, 2.3.1.41). Catalysed by 3-oxoacyl-[acyl-carrier-protein] synthase I: fabB; 3-oxoacyl-[acyl-carrier-protein] synthase II: fabF.
  3-Oxostearoyl-[acp] => (3R)-3-Hydroxyoctadecanoyl-[acyl-carrier protein]. 3-Oxostearoyl-[acp] + NADPH + H+ <=> (3R)-3-Hydroxyoctadecanoyl-[acyl-carrier protein] + NADP+ (R07763, EC 1.1.1.100). Catalysed by 3-oxoacyl-[acyl-carrier protein] reductase: fabG.
  (3R)-3-Hydroxyoctadecanoyl-[acyl-carrier protein] => (2E)-Octadecenoyl-[acp]. (3R)-3-Hydroxyoctadecanoyl-[acyl-carrier protein] <=> (2E)-Octadecenoyl-[acp] + H2O (R07764, EC 2.3.1.-, 4.2.1.-). Catalysed by 3-hydroxyacyl-[acyl-carrier-protein] dehydratase: fabZ.
  Links Stearoyl-CoA and Oleoyl-CoA. Stearoyl-CoA + 2 Ferrocytochrome b5 + Oxygen + 2 H+ <=> Oleoyl-CoA + 2 Ferricytochrome b5 + 2 H2O (R02222, EC 1.14.19.1). Catalysed by stearoyl-CoA desaturase (Delta-9 desaturase): J1N51_10390.
  Links Stearoyl-CoA and Oleoyl-CoA. Stearoyl-CoA + NADPH + H+ + Oxygen <=> Oleoyl-CoA + NADP+ + 2 H2O (R12048, EC 1.14.19.-). Catalysed by NADPH-dependent stearoyl-CoA 9-desaturase: J1N51_03160; stearoyl-CoA 9-desaturase NADPH oxidoreductase: J1N51_03165.

[Modules complete in this genome]
  beta-Oxidation, acyl-CoA synthesis (M00086)
  Fatty acid biosynthesis, initiation (M00082)
  Fatty acid biosynthesis, elongation (M00083)
  beta-Oxidation (M00087)
